Cardiolipin Biosynthesis CL(i-12:0/i-18:0/i-15:0/a-17:0)[rac] (PW551084)

Organism: Mus musculus
Category: Metabolic
Propagated by homology from PW481038

Summary
Cardiolipin (CL) is an important component of the inner mitochondrial membrane where it constitutes about 20% of the total lipid composition. It is essential for the optimal function of numerous enzymes that are involved in mitochondrial energy metabolism (Wikipedia). Cardiolipin biosynthesis occurs mainly in the mitochondria, but there also exists an alternative synthesis route for CDP-diacylglycerol that takes place in the endoplasmic reticulum. This second route may supplement this pathway. All membrane-localized enzymes are coloured dark green in the image. First, dihydroxyacetone phosphate (or glycerone phosphate) from glycolysis is used by the cytosolic enzyme glycerol-3-phosphate dehydrogenase [NAD(+)] to synthesize sn-glycerol 3-phosphate. Second, the mitochondrial outer membrane enzyme glycerol-3-phosphate acyltransferase esterifies an acyl-group to the sn-1 position of sn-glycerol 3-phosphate to form 1-acyl-sn-glycerol 3-phosphate (lysophosphatidic acid or LPA). Third, the enzyme 1-acyl-sn-glycerol-3-phosphate acyltransferase converts LPA into phosphatidic acid (PA or 1,2-diacyl-sn-glycerol 3-phosphate) by esterifying an acyl-group to the sn-2 position of the glycerol backbone. PA is then transferred to the inner mitochondrial membrane to continue cardiolipin synthesis. Fourth, magnesium-dependent phosphatidate cytidylyltransferase catalyzes the conversion of PA into CDP-diacylglycerol. Fifth, CDP-diacylglycerol--glycerol-3-phosphate 3-phosphatidyltransferase synthesizes phosphatidylglycerophosphate (PGP). Sixth, phosphatidylglycerophosphatase and protein-tyrosine phosphatase dephosphorylates PGP to form phosphatidylglycerol (PG). Last, cardiolipin synthase catalyzes the synthesis of cardiolipin by transferring a phosphatidyl group from a second CDP-diacylglycerol to PG. It requires a divalent metal cation cofactor.

Reactions among these elements
1. Dihydroxyacetone phosphate + NADH => Glycerol 3-phosphate + NAD; catalysed by Glycerol-3-phosphate dehydrogenase [NAD(+)], cytoplasmic (Gpd1)
2. Isododecanoyl-CoA + Glycerol 3-phosphate => Coenzyme A + LysoPA(i-12:0/0:0); catalysed by Glycerol-3-phosphate acyltransferase
3. LysoPA(i-12:0/0:0) + Isooctadecanoyl-CoA => PA(i-12:0/i-18:0) + Coenzyme A; catalysed by 1-Acyl-sn-glycerol-3-phosphate acyltransferase epsilon
4. Cytidine triphosphate + PA(i-12:0/i-18:0) => Pyrophosphate + CDP-DG(i-12:0/i-18:0); catalysed by Phosphatidate cytidylyltransferase 2
5. CDP-DG(i-12:0/i-18:0) + Glycerol 3-phosphate => PGP(i-12:0/i-18:0) + Cytidine monophosphate; catalysed by CDP-diacylglycerol--glycerol-3-phosphate 3-phosphatidyltransferase, mitochondrial

Proteins
Glycerol-3-phosphate dehydrogenase [NAD(+)], cytoplasmic (Gpd1, P13707); Glycerol-3-phosphate dehydrogenase [NAD(+)], cytoplasmic (Gpd1, Q5DTS5); 1-Acyl-sn-glycerol-3-phosphate acyltransferase epsilon (Agpat5, Q9D1E8); 1-acyl-sn-glycerol-3-phosphate acyltransferase epsilon (Agpat5, Q8CGN6); Phosphatidate cytidylyltransferase 2 (Cds2, Q99L43); Phosphatidate cytidylyltransferase 2 (Cds2, Q6NSU1); CDP-diacylglycerol--glycerol-3-phosphate 3-phosphatidyltransferase, mitochondrial (Pgs1, Q8BHF7); CDP-diacylglycerol--glycerol-3-phosphate 3-phosphatidyltransferase, mitochondrial (Pgs1, Q8R4R7); Phosphatidylglycerophosphatase and protein-tyrosine phosphatase 1 (Ptpmt1, Q66GT5); Phosphatidylglycerophosphatase and protein-tyrosine phosphatase 1 (Ptpmt1, Q9D622); Glycerol-3-phosphate acyltransferase; Cardiolipin synthase

Genes in the diagram
Gpam, Crls1

Metabolites
CDP-DG(i-12:0/i-18:0); CDP-DG(i-15:0/a-17:0); Coenzyme A; Cytidine monophosphate; Cytidine triphosphate; Dihydroxyacetone phosphate; Glycerol 3-phosphate; Hydrogen Ion; Isododecanoyl-CoA; Isooctadecanoyl-CoA; LysoPA(i-12:0/0:0); NAD; NADH; PA(i-12:0/i-18:0); PG(16:0/16:0); PGP(i-12:0/i-18:0); Phosphate; Pyrophosphate; Water